One subsystem of Lactobacillus fermentum strain LfQi6 (Tjmoutinho/Lactobacillus), a genome-scale metabolic model of Limosilactobacillus fermentum: 8 reactions and 10 genes.
The model file names no subsystems; reactions are grouped by the subsystem or pathway that their identifiers have in BiGG, VMH, KEGG or MetaCyc, so a group may be only a fragment of its pathway.

1. D-ribulose 5-phosphate formate-lyase (L-3,4-dihydroxybutan-2-one 4-phosphate-forming), EC 4.1.99.12
   D-Ribulose5-phosphate → Formate + H+ + 3-4-dihydroxy-2-butanone4-phosphate  (cytosol)
   Genes: (1613__SBML_DOT SBML_DOT__peg_._1267 or 1613__SBML_DOT SBML_DOT__peg_._808) and 1613__SBML_DOT SBML_DOT__peg_._1267

2. 5-amino-6-(D-ribitylamino)uracil butanedionetransferase, EC 2.5.1.78
   4--1-D-Ribitylamino-5-aminouracil + 3-4-dihydroxy-2-butanone4-phosphate ⇌ 2 H2O + Phosphate + H+ + 6-7-Dimethyl-8--1-D-ribityllumazine  (cytosol)
   Genes: 1613__SBML_DOT SBML_DOT__peg_._1268

3. 6,7-Dimethyl-8-(1-D-ribityl)lumazine:6,7-dimethyl-8-(1-D-ribityl)lumazine 2,3-butanediyltransferase, EC 2.5.1.9
   H+ + 2 6-7-Dimethyl-8--1-D-ribityllumazine → Riboflavin + 4--1-D-Ribitylamino-5-aminouracil  (cytosol)
   Genes: 1613__SBML_DOT SBML_DOT__peg_._1266

4. ATP:riboflavin 5'-phosphotransferase, EC 2.7.1.26
   ATP + Riboflavin ⇌ ADP + FMN + H+  (cytosol)
   Genes: 1613__SBML_DOT SBML_DOT__peg_._2190 and 1613__SBML_DOT SBML_DOT__peg_._2190

5. ATP:FMN adenylyltransferase, EC 2.7.7.2
   ATP + FMN → PPi + FAD  (cytosol)
   Genes: 1613__SBML_DOT SBML_DOT__peg_._2190 and 1613__SBML_DOT SBML_DOT__peg_._2190

6. GTP 7,8-8,9-dihydrolase (diphosphate-forming), EC 3.5.4.25
   3 H2O + GTP → PPi + Formate + 3 H+ + 2,5-Diamino-6-(5'-phosphoribosylamino)-4-pyrimidineone  (cytosol)
   Genes: 1613__SBML_DOT SBML_DOT__peg_._1267

7. 2,5-Diamino-6-hydroxy-4-(5-phosphoribosylamino)-pyrimidine 2-aminohydrolase, EC 3.5.4.26
   H2O + H+ + 2,5-Diamino-6-(5'-phosphoribosylamino)-4-pyrimidineone → NH3 + 5-Amino-6--5-phosphoribosylaminouracil  (cytosol)
   Genes: ((1613__SBML_DOT SBML_DOT__peg_._1264 or 1613__SBML_DOT SBML_DOT__peg_._1265) and (1613__SBML_DOT SBML_DOT__peg_._1264 or 1613__SBML_DOT SBML_DOT__peg_._1265)) or (1613__SBML_DOT SBML_DOT__peg_._1805 or 1613__SBML_DOT SBML_DOT__peg_._1807)

8. 5-amino-6-(5-phosphoribitylamino)uracil:NADP+ 1'-oxidoreductase, EC 1.1.1.193
   NADP + 5-Amino-6--5-phosphoribitylaminouracil ⇌ NADPH + H+ + 5-Amino-6--5-phosphoribosylaminouracil  (cytosol)
   Genes: (1613__SBML_DOT SBML_DOT__peg_._1264 or 1613__SBML_DOT SBML_DOT__peg_._1265) or (1613__SBML_DOT SBML_DOT__peg_._1264 or 1613__SBML_DOT SBML_DOT__peg_._1265)

Subsystem: Riboflavin metabolism